One subsystem of KBase model GCF_000949425.1, a genome-scale metabolic model of Paenibacillus sp. IHBB 10380: 18 reactions and 16 genes.
The model file names no subsystems; reactions are grouped by the subsystem or pathway that their identifiers have in BiGG, VMH, KEGG or MetaCyc, so a group may be only a fragment of its pathway.

1. N2-Acetyl-L-ornithine:2-oxoglutarate aminotransferase, EC 2.6.1.11
   2-Oxoglutarate + N-Acetylornithine ⇌ L-Glutamate + 2-Acetamido-5-oxopentanoate  (cytosol)
   Genes: UB51_RS20025

2. ATP:L-glutamate 5-phosphotransferase, EC 2.7.2.11
   ATP + L-Glutamate ⇌ ADP + L-Glutamyl 5-phosphate  (cytosol)
   Genes: UB51_RS05785

3. L-glutamate-5-semialdehyde:NADP+ 5-oxidoreductase (phosphorylating), EC 1.2.1.41
   NADPH + H+ + L-Glutamyl 5-phosphate → NADP + Phosphate + L-Glutamate5-semialdehyde  (cytosol)
   Genes: UB51_RS05780

4. L-glutamate 5-semialdehyde dehydratase (spontaneous)
   L-Glutamate5-semialdehyde → H2O + H+ + 1-Pyrroline-5-carboxylate  (cytosol)

5. L-Proline:NADP+ 5-oxidoreductase, EC 1.5.1.2
   NADP + L-Proline ⇌ NADPH + 2 H+ + 1-Pyrroline-5-carboxylate  (cytosol)
   Genes: UB51_RS05775

6. L-Proline:NAD+ 5-oxidoreductase, EC 1.5.1.2
   NAD + L-Proline ⇌ NADH + 2 H+ + 1-Pyrroline-5-carboxylate  (cytosol)
   Genes: UB51_RS05775

7. Acetyl-CoA:L-glutamate N-acetyltransferase, EC 2.3.1.1
   Acetyl-CoA + L-Glutamate → CoA + H+ + N-Acetyl-L-glutamate  (cytosol)
   Genes: UB51_RS20035 and UB51_RS03240

8. N2-Acetyl-L-ornithine:L-glutamate N-acetyltransferase, EC 2.3.1.35
   L-Glutamate + N-Acetylornithine ⇌ Ornithine + N-Acetyl-L-glutamate  (cytosol)
   Genes: UB51_RS20035

9. Carbamoyl-phosphate:L-ornithine carbamoyltransferase, EC 2.1.3.3
   Ornithine + Carbamoylphosphate → Phosphate + H+ + Citrulline  (cytosol)
   Genes: UB51_RS20020

10. ATP:N-acetyl-L-glutamate 5-phosphotransferase, EC 2.7.2.8
   ATP + N-Acetyl-L-glutamate ⇌ ADP + n-acetylglutamyl-phosphate  (cytosol)
   Genes: UB51_RS20030

11. N-acetyl-L-glutamate-5-semialdehyde:NADP+ 5-oxidoreductase (phosphrylating), EC 1.2.1.38
   NADPH + H+ + n-acetylglutamyl-phosphate → NADP + Phosphate + 2-Acetamido-5-oxopentanoate  (cytosol)
   Genes: UB51_RS20040 and UB51_RS14590

12. 4-Guanidinobutanamide amidohydrolase, EC 3.5.1.4
   H2O + 4-Guanidinobutanamide → NH3 + 4-Guanidinobutanoate  (cytosol)
   Genes: UB51_RS05805

13. L-arginine carboxy-lyase (agmatine-forming), EC 4.1.1.19
   L-Arginine + H+ → CO2 + Agmatine  (cytosol)
   Genes: UB51_RS04175

14. Agmatine amidinohydrolase, EC 3.5.3.11
   H2O + Agmatine → Urea + Putrescine  (cytosol)
   Genes: UB51_RS22640

15. 4-Aminobutyraldehyde:NAD+ oxidoreductase, EC 1.2.1.3
   H2O + NADP + 4-Aminobutanal → NADPH + 2 H+ + GABA  (cytosol)
   Genes: UB51_RS20670

16. L-Proline,2-oxoglutarate:oxygen oxidoreductase (4-hydroxylating), EC 1.14.11.2, 1.14.11.57
   O2 + 2-Oxoglutarate + L-Proline → CO2 + Succinate + trans-4-Hydroxy-L-proline  (cytosol)
   Genes: UB51_RS23055

17. 4-aminobutanal:NAD+ 1-oxidoreductase, EC 1.2.1.-, 1.2.1.19, 1.2.1.3
   H2O + NAD + 4-Aminobutanal → NADH + 2 H+ + GABA  (cytosol)
   Genes: UB51_RS20670

18. L-Arginine,NADPH:oxygen oxidoreductase (N-(omega)-hydroxyarginine-forming), EC 1.14.13.39
   NADPH + O2 + L-Arginine + H+ → H2O + NADP + N-(omega)-Hydroxyarginine  (cytosol)
   Genes: UB51_RS20675

Subsystem: Arginine and proline metabolism